Cardiolipin Biosynthesis CL(20:3(11Z,14Z,17Z)/16:1(9Z)/22:5(7Z,10Z,13Z,16Z,19Z)/14:0) (SMP0236345)

Organism: Homo sapiens
Category: Metabolite Pathway / Metabolic

Description:
Cardiolipin (CL) is an important component of the inner mitochondrial membrane where it constitutes about 20% of the total lipid composition. It is essential for the optimal function of numerous enzymes that are involved in mitochondrial energy metabolism (Wikipedia). Cardiolipin biosynthesis occurs mainly in the mitochondria, but there also exists an alternative synthesis route for CDP-diacylglycerol that takes place in the endoplasmic reticulum. This second route may supplement this pathway. All membrane-localized enzymes are coloured dark green in the image. First, dihydroxyacetone phosphate (or glycerone phosphate) from glycolysis is used by the cytosolic enzyme glycerol-3-phosphate dehydrogenase [NAD(+)] to synthesize sn-glycerol 3-phosphate. Second, the mitochondrial outer membrane enzyme glycerol-3-phosphate acyltransferase esterifies an acyl-group to the sn-1 position of sn-glycerol 3-phosphate to form 1-acyl-sn-glycerol 3-phosphate (lysophosphatidic acid or LPA). Third, the enzyme 1-acyl-sn-glycerol-3-phosphate acyltransferase converts LPA into phosphatidic acid (PA or 1,2-diacyl-sn-glycerol 3-phosphate) by esterifying an acyl-group to the sn-2 position of the glycerol backbone. PA is then transferred to the inner mitochondrial membrane to continue cardiolipin synthesis. Fourth, magnesium-dependent phosphatidate cytidylyltransferase catalyzes the conversion of PA into CDP-diacylglycerol. Fifth, CDP-diacylglycerol--glycerol-3-phosphate 3-phosphatidyltransferase synthesizes phosphatidylglycerophosphate (PGP). Sixth, phosphatidylglycerophosphatase and protein-tyrosine phosphatase dephosphorylates PGP to form phosphatidylglycerol (PG). Last, cardiolipin synthase catalyzes the synthesis of cardiolipin by transferring a phosphatidyl group from a second CDP-diacylglycerol to PG. It requires a divalent metal cation cofactor.

Proteins:
Glycerol-3-phosphate dehydrogenase [NAD(+)], cytoplasmic (GPD1, P21695); 1-Acyl-sn-glycerol-3-phosphate acyltransferase epsilon (AGPAT5, Q9NUQ2); Phosphatidate cytidylyltransferase 2 (CDS2, O95674); CDP-diacylglycerol--glycerol-3-phosphate 3-phosphatidyltransferase, mitochondrial (PGS1, Q32NB8); Phosphatidylglycerophosphatase and protein-tyrosine phosphatase 1 (PTPMT1, Q8WUK0); Cardiolipin synthase (CRLS1, Q9UJA2); Glycerol-3-phosphate acyltransferase

Genes in the diagram:
GPAM

Metabolites:
Coenzyme A; Cytidine monophosphate; Cytidine triphosphate; Dihydroxyacetone phosphate; Eicosatrienoyl-CoA; Glycerol 3-phosphate; Hydrogen Ion; NAD; NADH; Palmitoleyl-CoA; PG(16:0/16:0); Phosphate; Pyrophosphate; Water

Reactions among these elements:
1. Dihydroxyacetone phosphate + NADH => Glycerol 3-phosphate + NAD; catalyst: Glycerol-3-phosphate dehydrogenase [NAD(+)], cytoplasmic (GPD1)

References:
PMID 16678169, PMID 21173190, PMID 22409430, PMID 16460752, PMID 24549054, PMID 7772607, PMID 14702039, PMID 17974005